Cardiolipin Biosynthesis CL(i-12:0/i-14:0/i-17:0/a-15:0)[rac] (SMP0390622)

Organism: Homo sapiens
Category: Metabolite Pathway / Metabolic

Summary
Cardiolipin (CL) is an important component of the inner mitochondrial membrane where it constitutes about 20% of the total lipid composition. It is essential for the optimal function of numerous enzymes that are involved in mitochondrial energy metabolism (Wikipedia). Cardiolipin biosynthesis occurs mainly in the mitochondria, but there also exists an alternative synthesis route for CDP-diacylglycerol that takes place in the endoplasmic reticulum. This second route may supplement this pathway. All membrane-localized enzymes are coloured dark green in the image. First, dihydroxyacetone phosphate (or glycerone phosphate) from glycolysis is used by the cytosolic enzyme glycerol-3-phosphate dehydrogenase [NAD(+)] to synthesize sn-glycerol 3-phosphate. Second, the mitochondrial outer membrane enzyme glycerol-3-phosphate acyltransferase esterifies an acyl-group to the sn-1 position of sn-glycerol 3-phosphate to form 1-acyl-sn-glycerol 3-phosphate (lysophosphatidic acid or LPA). Third, the enzyme 1-acyl-sn-glycerol-3-phosphate acyltransferase converts LPA into phosphatidic acid (PA or 1,2-diacyl-sn-glycerol 3-phosphate) by esterifying an acyl-group to the sn-2 position of the glycerol backbone. PA is then transferred to the inner mitochondrial membrane to continue cardiolipin synthesis. Fourth, magnesium-dependent phosphatidate cytidylyltransferase catalyzes the conversion of PA into CDP-diacylglycerol. Fifth, CDP-diacylglycerol--glycerol-3-phosphate 3-phosphatidyltransferase synthesizes phosphatidylglycerophosphate (PGP). Sixth, phosphatidylglycerophosphatase and protein-tyrosine phosphatase dephosphorylates PGP to form phosphatidylglycerol (PG). Last, cardiolipin synthase catalyzes the synthesis of cardiolipin by transferring a phosphatidyl group from a second CDP-diacylglycerol to PG. It requires a divalent metal cation cofactor.

Reactions among these elements
1. Dihydroxyacetone phosphate + NADH => Glycerol 3-phosphate + NAD; catalysed by Glycerol-3-phosphate dehydrogenase [NAD(+)], cytoplasmic (GPD1)
2. Isododecanoyl-CoA + Glycerol 3-phosphate => Coenzyme A + LysoPA(i-12:0/0:0); catalysed by Glycerol-3-phosphate acyltransferase (GPAM)
3. LysoPA(i-12:0/0:0) + Isotetradecanoyl-CoA => PA(i-12:0/i-14:0) + Coenzyme A; catalysed by 1-Acyl-sn-glycerol-3-phosphate acyltransferase epsilon (AGPAT5)
4. Cytidine triphosphate + PA(i-12:0/i-14:0) => Pyrophosphate + CDP-DG(i-12:0/i-14:0); catalysed by Phosphatidate cytidylyltransferase 2 (CDS2)
5. CDP-DG(i-12:0/i-14:0) + Glycerol 3-phosphate => PGP(i-12:0/i-14:0) + Cytidine monophosphate; catalysed by CDP-diacylglycerol--glycerol-3-phosphate 3-phosphatidyltransferase, mitochondrial (PGS1)

Proteins
Glycerol-3-phosphate dehydrogenase [NAD(+)], cytoplasmic (GPD1, P21695); 1-Acyl-sn-glycerol-3-phosphate acyltransferase epsilon (AGPAT5, Q9NUQ2); Phosphatidate cytidylyltransferase 2 (CDS2, O95674); CDP-diacylglycerol--glycerol-3-phosphate 3-phosphatidyltransferase, mitochondrial (PGS1, Q32NB8); Phosphatidylglycerophosphatase and protein-tyrosine phosphatase 1 (PTPMT1, Q8WUK0); Cardiolipin synthase (CRLS1, Q9UJA2); Glycerol-3-phosphate acyltransferase

Genes in the diagram
GPAM

Metabolites
CDP-DG(i-12:0/i-14:0); CDP-DG(i-17:0/a-15:0); Coenzyme A; Cytidine monophosphate; Cytidine triphosphate; Dihydroxyacetone phosphate; Glycerol 3-phosphate; Hydrogen Ion; Isododecanoyl-CoA; Isotetradecanoyl-CoA; LysoPA(i-12:0/0:0); NAD; NADH; PA(i-12:0/i-14:0); PG(16:0/16:0); PGP(i-12:0/i-14:0); Phosphate; Pyrophosphate; Water

References
PMID 16678169, PMID 21173190, PMID 22409430, PMID 18238778, PMID 16460752, PMID 24549054, PMID 7772607, PMID 14702039, PMID 17974005